Path2Models BMID000000142138: Butanoate metabolism
Organism: Francisella tularensis subsp. holarctica F92
4 reactions and 8 genes.
The model assigns no subsystems; reactions are grouped by the KEGG pathway of their KEGG reaction, so a group may be only a fragment of its pathway. Arrows are two-way because the pipeline did not curate directions.

1. Succinate:ubiquinone oxidoreductase, EC 1.3.5.1
   succinate(2-) + Ubiquinone <-> Ubiquinol + fumarate(2-)  (intracellular)
   Genes: F92_09890 or F92_09895 or F92_09900 or F92_09905
   KEGG R02164

2. pyruvate:pyruvate acetaldehydetransferase (decarboxylating), EC 2.2.1.6, 4.1.3.18
   H(+) + 2 pyruvate <-> CO(2) + 2-acetyllactate  (intracellular)
   Genes: F92_05040
   KEGG R00006, R00226

3. pyruvate:ferredoxin 2-oxidoreductase (CoA-acetylating), EC 1.2.7.-, 1.2.7.1
   H(+) + CO(2) + reduced ferredoxin + acetyl-CoA(4-) <-> CoA + oxidized ferredoxin + pyruvate  (intracellular)
   Genes: F92_01665 or F92_01670 or F92_01675
   KEGG R01196

4. Acetyl-CoA:formate C-acetyltransferase, EC 1.97.1.4, 2.3.1.54
   CoA + pyruvate <-> acetyl-CoA(4-) + formate  (intracellular)
   Genes: F92_01665 or F92_01670 or F92_01675
   KEGG R00212